Glyoxylate and dicarboxylate metabolism in Ruminococcaceae nov ERR1203965
Subsystem of AGORA2 Ruminococcaceae nov ERR1203965, a genome-scale metabolic model of Ruminococcaceae nov ERR1203965, version 2.01. It holds 3 reactions and 4 genes.

1. Glyoxylate Oxidase
   glyoxylate + H2O + NAD+ → 2 H+ + NADH + oxalate(2-)  (cytosol)
   Genes: ERR1203965.contigs.RAST.CDS.29

2. Phosphoglycolate Phosphatase, EC 3.1.3.18
   2-phosphonatoglycolate(3-) + H2O → glycolate + phosphate  (cytosol)
   Genes: ERR1203965.contigs.RAST.CDS.521

3. L(+)-tartrate dehydratase, EC 4.2.1.32
   L-tartrate → H2O + Oxaloacetate  (cytosol)
   Genes: ERR1203965.contigs.RAST.CDS.2079 or ERR1203965.contigs.RAST.CDS.2077